Arginine and proline metabolism in Prevotella sp. CAG:604 (metagenomic species pangenome msp_0091)
Subsystem of Gut microbiome atlas model msp_0091, a genome-scale metabolic model of Prevotella sp. CAG:604 (metagenomic species pangenome msp_0091). It holds 26 reactions.
The model file names no subsystems; reactions are grouped by the subsystem or pathway that their identifiers have in BiGG, VMH, KEGG or MetaCyc, so a group may be only a fragment of its pathway.

reaction | equation | compartment | EC | gene rule | PMID
L-Arginine iminohydrolase | H2O + L-Arginine → NH3 + Citrulline | cytosol | 3.5.3.6 | - | -
L-Arginine carboxy-lyase | L-Arginine + H+ → CO2 + Agmatine | cytosol | 4.1.1.19 | - | -
Agmatine iminohydrolase | H2O + Agmatine → NH3 + N-Carbamoylputrescine | cytosol | 3.5.3.12 | - | -
N-Carbamoylputrescine amidohydrolase | H2O + 2 H+ + N-Carbamoylputrescine → CO2 + NH3 + Putrescine | cytosol | 3.5.1.53 | - | -
Acetyl-CoA:alkane-alpha,omega-diamine N-acetyltransferase | Acetyl-CoA + Putrescine → CoA + H+ + N-Acetylputrescine | cytosol | 2.3.1.57 | - | -
putrescine:2-oxoglutarate aminotransferase | 2-Oxoglutarate + Putrescine ⇌ L-Glutamate + 4-Aminobutanal | cytosol | 2.6.1.29, 2.6.1.82 | - | -
ATP:L-glutamate 5-phosphotransferase | ATP + L-Glutamate + H+ ⇌ ADP + L-Glutamyl 5-phosphate | cytosol | 2.7.2.11 | - | -
L-Glutamate-5-semialdehyde:NADP+ 5-oxidoreductase (phosphorylationg) | NADP + Phosphate + L-Glutamate5-semialdehyde ⇌ NADPH + L-Glutamyl 5-phosphate | cytosol | 1.2.1.41 | - | -
Acetyl-CoA:L-glutamate N-acetyltransferase | Acetyl-CoA + L-Glutamate → CoA + H+ + N-Acetyl-L-glutamate | cytosol | 2.3.1.1 | - | -
N2-Acetyl-L-ornithine:L-glutamate N-acetyltransferase | L-Glutamate + N-Acetylornithine ⇌ Ornithine + N-Acetyl-L-glutamate | cytosol | 2.3.1.35 | - | -
L-Ornithine ammonia-lyase(cyclizing) | Ornithine → NH3 + H+ + L-Proline | cytosol | 4.3.1.12 | - | -
L-Proline:NAD+ 5-oxidoreductase | NAD + L-Proline ⇌ NADH + H+ + 1-Pyrroline-5-carboxylate | cytosol | 1.5.1.2 | - | -
L-Proline:NADP+ 5-oxidoreductase | NADP + L-Proline ⇌ NADPH + H+ + 1-Pyrroline-5-carboxylate | cytosol | 1.5.1.2 | - | -
L-Proline racemase | L-Proline ⇌ D-Proline | cytosol | 5.1.1.4 | - | -
Carbamoyl-phosphate:L-ornithine carbamoyltransferase | Ornithine + Carbamoylphosphate → Phosphate + 2 H+ + Citrulline | cytosol | 2.1.3.3 | - | -
ATP:N-acetyl-L-glutamate 5-phosphotransferase | ATP + H+ + N-Acetyl-L-glutamate ⇌ ADP + n-acetylglutamyl-phosphate | cytosol | 2.7.2.8 | - | -
N-Acetyl-L-glutamate-5-semialdehyde:NADP+ 5-oxidoreductase | NADP + Phosphate + 2-Acetamido-5-oxopentanoate ⇌ NADPH + n-acetylglutamyl-phosphate | cytosol | 1.2.1.38 | - | -
4-aminobutanal:NAD+ 1-oxidoreductase | H2O + NAD + 4-Aminobutanal → NADH + 2 H+ + GABA | cytosol | 1.2.1.19, 1.2.1.3 | - | -
L-Histidine:4-aminobutanoate ligase (AMP-forming) | ATP + L-Histidine + GABA → PPi + AMP + Homocarnosine | cytosol | 6.3.2.11 | - | -
N2-Acetyl-L-ornithine amidohydrolase | H2O + N-Acetylornithine → Acetate + Ornithine | cytosol | 3.5.1.14, 3.5.1.16 | - | -
N-Methylimidazolidine-2,4-dione amidohydrolase (ATP-hydrolysing) | 2 H2O + ATP + N-Methylhydantoin → ADP + Phosphate + 2 H+ + N-Carbamoylsarcosine | cytosol | 3.5.2.14 | - | -
trans-4-Hydroxy-L-proline:NAD+ 5-oxidoreductase | NAD + trans-4-Hydroxy-L-proline ⇌ NADH + H+ + 3-Hydroxy-L-1-pyrroline-5-carboxylate | cytosol | 1.5.1.2, 1.5.1.12 | - | -
trans-4-Hydroxy-L-proline:NADP+ 5-oxidoreductase | NADP + trans-4-Hydroxy-L-proline ⇌ NADPH + H+ + 3-Hydroxy-L-1-pyrroline-5-carboxylate | cytosol | 1.5.1.2, 1.5.1.12 | - | -
rxn05126 | H2O + NAD + gamma-glutamyl-gamma-butyraldehyde → NADH + 2 H+ + gamma-Glutamyl-GABA | cytosol | 1.2.1.- | - | -
gamma-glutamyl-gamma aminobutyric acid dehydrogenase | H2O + NADP + gamma-glutamyl-gamma-butyraldehyde → NADPH + 2 H+ + gamma-Glutamyl-GABA | cytosol | 1.2.1.- | - | -
carbamoyl-phosphate:N2-succinyl-L-ornithine carbamoyltransferase | Carbamoylphosphate + N2-Succinyl-L-ornithine ⇌ Phosphate + N-Succinyl-L-citrulline | cytosol | 2.1.3.11 | - | -